One subsystem of Lactobacillus casei KL1-Liu (Tjmoutinho/Lactobacillus), a genome-scale metabolic model of Lacticaseibacillus casei: 3 reactions and 5 genes.
The model file names no subsystems; reactions are grouped by the subsystem or pathway that their identifiers have in BiGG, VMH, KEGG or MetaCyc, so a group may be only a fragment of its pathway.

1. glycerol:NAD+ 2-oxidoreductase, EC 1.1.1.6
   NAD + Glycerol ⇌ NADH + H+ + Glycerone  (cytosol)
   Genes: 1582_._26_._peg_._1204 or 1582_._26_._peg_._1204

2. ATP:glycerol 3-phosphotransferase, EC 2.7.1.30
   ATP + Glycerol ⇌ ADP + H+ + Glycerol-3-phosphate  (cytosol)
   Genes: 1582_._26_._peg_._1962 or 1582_._26_._peg_._2183

3. Glycerol:NAD+ oxidoreductase, EC 1.1.1.-, 1.1.1.1, 1.1.1.21
   NAD + Glycerol ⇌ NADH + H+ + D-Glyceraldehyde  (cytosol)
   Genes: 1582_._26_._peg_._1867 or 1582_._26_._peg_._311

Subsystem: Glycerolipid metabolism